One subsystem of 1290428.3 (emmamglass/Bacterial_Pathogens_GENRE_Database), a genome-scale metabolic model of Rickettsia prowazekii str. Breinl: 29 reactions and 37 genes.
The model file names no subsystems; reactions are grouped by the subsystem or pathway that their identifiers have in BiGG, VMH, KEGG or MetaCyc, so a group may be only a fragment of its pathway.
Identifiers like rpr:RP141 are KEGG genes, often of other species, which seem to stand in for this genome's matching genes.

1. CARBPSYN-RXN, EC 6.3.5.5
   L-Glutamine + H2CO3 + H2O + 2 ATP => Carbamoylphosphate + 2 ADP + Phosphate + L-Glutamate + 2 H+  (cytosol)
   Genes: haxi:HAALTHF_04080n

2. UTP:RNA uridylyltransferase, EC 2.7.7.48, 2.7.7.52, 2.7.7.6
   PPi => UTP  (cytosol)
   Genes: rpr:RP141 or rpr:RP635 or rpr:RP578 or rpr:RP140

3. CTP aminohydrolase, EC 3.5.4.13
   H2O + CTP + H+ <=> NH3 + UTP  (cytosol)
   Genes: rpr:RP069

4. CTP synthase, EC 6.3.4.2
   H2O + ATP + L-Glutamine + UTP => ADP + Phosphate + L-Glutamate + CTP + 2 H+  (cytosol)
   Genes: hhm:BN341_18130 or rpr:RP378

5. ATP:CDP phosphotransferase, EC 2.7.4.6
   ATP + CDP <=> ADP + CTP  (cytosol)
   Genes: rpw:M9W_00260

6. Utp:Ammonia Ligase (Adp-Forming), EC 6.3.4.2
   ATP + NH3 + UTP => ADP + Phosphate + CTP + 2 H+  (cytosol)
   Genes: hhm:BN341_18130 or rpr:RP378

7. ATP:UDP phosphotransferase, EC 2.7.4.6
   ATP + UDP <=> ADP + UTP  (cytosol)
   Genes: rpw:M9W_00260

8. Ctp:Rna Cytidylyltransferase (Dna-Directed), EC 2.7.7.48, 2.7.7.6
   PPi => CTP  (cytosol)
   Genes: rpr:RP141 or rpr:RP635 or rpr:RP578 or rpr:RP140

9. Polyribonucleotide:Phosphate Uridylyltransferase, EC 2.7.7.8
   Phosphate => UDP  (cytosol)
   Genes: rpo:MA1_02425

10. Polyribonucleotide:Phosphate Cytidylyltransferase, EC 2.7.7.8
   Phosphate => CDP  (cytosol)
   Genes: rpo:MA1_02425

11. 2'-Deoxycytidine diphosphate:oxidized-thioredoxin 2'-oxidoreductase, EC 1.17.4.1
   CDP + trdrd <=> dCDP + H2O + trdox  (cytosol)
   Genes: rpr:RP512 or rpr:RP513

12. Cytidylate Kinase, EC 2.7.4.14, 2.7.4.25
   dCMP + ATP + H+ <=> ADP + dCDP  (cytosol)
   Genes: rpr:RP522

13. Dcdp Phosphotransferase, EC 2.7.4.6
   ATP + dCDP <=> ADP + dCTP  (cytosol)
   Genes: rpw:M9W_00260

14. Dctp Deaminase, EC 3.5.4.13
   dCTP + H2O + H+ <=> dUTP + NH3  (cytosol)
   Genes: rpr:RP069

15. Dutp Pyrophosphatase, EC 3.6.1.19, 3.6.1.23
   H2O + dUTP => PPi + 2 H+ + dUMP  (cytosol)
   Genes: cst:CLOST_0588 or rpr:RP399

16. 5,10-Methylenetetrahydrofolate,Nadph:Dump C-Methyltransferase, EC 2.1.1.148
   dUMP + FADH2 + 5-10-Methylenetetrahydrofolate <=> FAD + dTMP + Tetrahydrofolate  (cytosol)
   Genes: rpr:RP301

17. Thymidylate Kinase, EC 2.7.4.12, 2.7.4.13, 2.7.4.9
   ATP + H+ + dTMP <=> dTDP + ADP  (cytosol)
   Genes: rpr:RP684

18. Dtdp Phosphotransferase, EC 2.7.4.6
   ATP + dTDP <=> ADP + TTP  (cytosol)
   Genes: rpw:M9W_00260

19. ATP:dUMP phosphotransferase, EC 2.7.4.4, 2.7.4.9
   ATP + H+ + dUMP <=> ADP + dUDP  (cytosol)
   Genes: rpr:RP684

20. 2'-Deoxyuridine 5'-diphosphate:oxidized-thioredoxin, EC 1.17.4.1
   UDP + trdrd <=> dUDP + H2O + trdox  (cytosol)
   Genes: rpr:RP512 or rpr:RP513

21. Dudp Phosphotransferase, EC 2.7.4.6
   ATP + dUDP <=> ADP + dUTP  (cytosol)
   Genes: rpw:M9W_00260

22. Thioredoxin Reductase (Nadph), EC 1.6.4.5, 1.8.1.9
   trdox + NADPH + H+ <=> trdrd + NADP  (cytosol)
   Genes: rpr:RP514 or rpw:M9W_02165 or ipo:Ilyop_2474 or sali:L593_11230 or msal:DSM43276_02439

23. Cytidylate Kinase, EC 2.7.4.14, 2.7.4.25
   ATP + CMP + H+ <=> ADP + CDP  (cytosol)
   Genes: rpr:RP522

24. Deoxycytidine Triphosphate:Dna Deoxynucleotidyltransferase (Dna-Directed), EC 2.7.7.7
   PPi => dCTP  (cytosol)
   Genes: kbs:EPA93_43445 or rpr:RP778 or rpr:RP732 or rpl:H375_4340 or rpr:RP419 or mic:Mic7113_6438 or rpr:RP865 or rpl:H375_7470 or rpl:H375_6420 or sul:SYO3AOP1_0601 or rpo:MA1_00830 or mesp:C1M53_11155 or gmo:NCTC11323_00937

25. Deoxythymidine Triphosphate:Dna Deoxynucleotidyltransferase (Dna-Directed), EC 2.7.7.7
   PPi => TTP  (cytosol)
   Genes: kbs:EPA93_43445 or rpr:RP778 or rpr:RP732 or rpl:H375_4340 or rpr:RP419 or mic:Mic7113_6438 or rpr:RP865 or rpl:H375_7470 or rpl:H375_6420 or sul:SYO3AOP1_0601 or rpo:MA1_00830 or mesp:C1M53_11155 or gmo:NCTC11323_00937

26. Ump Kinase, EC 2.7.4.14, 2.7.4.22, 2.7.4.4
   UMP + ATP + H+ <=> ADP + UDP  (cytosol)
   Genes: rpl:H375_4720 or rpr:RP522

27. 5,6-Dihydrouracil:NAD+ oxidoreductase, EC 1.3.1.1
   Hydrouracil + NAD <=> Uracil + NADH + H+  (cytosol)
   Genes: cpor:BED41_04860

28. 5,6-Dihydrothymine:NAD+ oxidoreductase, EC 1.3.1.1
   Dihydrothymine + NAD <=> Thymine + NADH + H+  (cytosol)
   Genes: cpor:BED41_04860

29. Atp:2'-Deoxy-5-Hydroxymethylcytidine-5'-Diphosphate Phosphotransferase, EC 2.7.4.6
   2'-Deoxy-5-hydroxymethylcytidine-5'-diphosphate + ATP <=> 2'-Deoxy-5-hydroxymethylcytidine-5'-triphosphate + ADP  (cytosol)
   Genes: rpw:M9W_00260

Genes: rpr:RP514, rpw:M9W_02165, ipo:Ilyop_2474, sali:L593_11230, msal:DSM43276_02439, rpr:RP512, rpr:RP513, haxi:HAALTHF_04080n, rpr:RP141, rpr:RP635, rpr:RP578, rpr:RP140, rpr:RP069, rpo:MA1_02425, kbs:EPA93_43445, rpr:RP778, rpr:RP732, rpl:H375_4340, rpr:RP419, mic:Mic7113_6438, rpr:RP865, rpl:H375_7470, rpl:H375_6420, sul:SYO3AOP1_0601, rpo:MA1_00830, mesp:C1M53_11155, gmo:NCTC11323_00937, hhm:BN341_18130, rpr:RP378, rpl:H375_4720, rpr:RP522, rpr:RP301, cpor:BED41_04860, cst:CLOST_0588, rpr:RP399, rpr:RP684, rpw:M9W_00260

Subsystem: Pyrimidine metabolism